A KEGG organism pathway
Organism: Bacteroides salyersiae (Prokaryotes > Bacteria > Bacteroidota > Bacteroides)
Genes are placed on KEGG's reference pathway by orthology. The organism may not use every step.
Only part of this genome's gene assignments is listed here. (part 2 of 2)

Further reactions:
* Acyl-carrier protein + Malonyl-CoA <=> Malonyl-[acyl-carrier protein]. Malonyl-CoA + Acyl-carrier protein <=> CoA + Malonyl-[acyl-carrier protein] (R01626, EC 2.3.1.39). Catalysed by [acyl-carrier-protein] S-malonyltransferase: fabD (K6V25_15010).
* Acetyl-CoA <=> Malonyl-CoA. ATP + Acetyl-CoA + HCO3- <=> ADP + Orthophosphate + Malonyl-CoA (R00742, EC 6.4.1.2). Catalysed by acetyl-CoA carboxylase, biotin carboxylase subunit: accC (K6V25_20230).
* Acetate <=> Acetyl-CoA. ATP + Acetate + CoA <=> AMP + Diphosphate + Acetyl-CoA (R00235, EC 6.2.1.1). Catalysed by acetyl-CoA synthetase: K6V25_06460.
* cis-beta-D-Glucosyl-2-hydroxycinnamate <=> cis-2-Hydroxycinnamate. cis-beta-D-Glucosyl-2-hydroxycinnamate + H2O <=> cis-2-Hydroxycinnamate + D-Glucose (R04998, EC 3.2.1.21). Catalysed by beta-glucosidase: K6V25_01185, K6V25_01290, K6V25_02580, K6V25_04165, K6V25_04700, K6V25_05235, K6V25_05240, K6V25_05895, K6V25_08555, K6V25_09840, K6V25_19960.
* Malonyl-CoA <=> Dodecanoyl-[acyl-carrier protein]. Malonyl-CoA + Acetyl-CoA <=> Dodecanoyl-[acyl-carrier protein] (R11671). Catalysed by 3-oxoacyl-[acyl-carrier protein] reductase: fabG (K6V25_01600), K6V25_09575, K6V25_09645; enoyl-[acyl-carrier protein] reductase I: K6V25_08635; [acyl-carrier-protein] S-malonyltransferase: fabD.
* L-Aspartate <=> Oxaloacetate. L-Aspartate + 2-Oxoglutarate <=> Oxaloacetate + L-Glutamate (R00355, EC 2.6.1.1). Catalysed by aspartate aminotransferase: K6V25_07115, K6V25_18290.
* Oxaloacetate <=> Phosphoenolpyruvate. ATP + Oxaloacetate <=> ADP + Phosphoenolpyruvate + CO2 (R00341, EC 4.1.1.49). Catalysed by phosphoenolpyruvate carboxykinase (ATP): pckA (K6V25_02990).
* Pyruvate <=> Phosphoenolpyruvate. ATP + Pyruvate <=> ADP + Phosphoenolpyruvate (R00200, EC 2.7.1.40). Catalysed by pyruvate kinase: pyk (K6V25_03290).
* Pyruvate <=> Acetyl-CoA. Pyruvate + CoA + NAD+ <=> Acetyl-CoA + CO2 + NADH + H+ (R00209, EC 1.2.1.104). Catalysed by dihydrolipoyl dehydrogenase: lpdA.
* Pyruvate <=> Acetyl-CoA. 2 Reduced ferredoxin + Acetyl-CoA + CO2 + 2 H+ <=> 2 Oxidized ferredoxin + Pyruvate + CoA (R01196, EC 1.2.7.1, 1.2.7.11). Catalysed by 2-oxoglutarate/2-oxoacid ferredoxin oxidoreductase subunit alpha: K6V25_02975, K6V25_11835; 2-oxoglutarate/2-oxoacid ferredoxin oxidoreductase subunit beta: K6V25_02980, K6V25_11825; pyruvate-ferredoxin/flavodoxin oxidoreductase: nifJ (K6V25_19665).
* L-Tyrosine <=> 3-(4-Hydroxyphenyl)pyruvate. L-Tyrosine + 2-Oxoglutarate <=> 3-(4-Hydroxyphenyl)pyruvate + L-Glutamate (R00734, EC 2.6.1.1, 2.6.1.9). Catalysed by aspartate aminotransferase: K6V25_07115, K6V25_18290; histidinol-phosphate aminotransferase: hisC.
* Dimethylallyl diphosphate <=> tRNA containing 6-isopentenyladenosine. Dimethylallyl diphosphate + tRNA adenine <=> Diphosphate + tRNA containing 6-isopentenyladenosine (R01122, EC 2.5.1.75). Catalysed by tRNA dimethylallyltransferase: miaA (K6V25_08750), miaA (K6V25_09260).
* Dimethylallyl diphosphate <=> 1-Hydroxy-2-methyl-2-butenyl 4-diphosphate. Dimethylallyl diphosphate + 2 Oxidized ferredoxin + H2O <=> 1-Hydroxy-2-methyl-2-butenyl 4-diphosphate + 2 Reduced ferredoxin + 2 H+ (R08210, EC 1.17.7.4). Catalysed by 4-hydroxy-3-methylbut-2-en-1-yl diphosphate reductase: K6V25_20695.
* L-Histidine <=> Histamine. L-Histidine <=> Histamine + CO2 (R01167, EC 4.1.1.22). Catalysed by histidine decarboxylase: K6V25_18650.
* 2-Oxoglutarate <=> Succinyl-CoA. 2 Reduced ferredoxin + Succinyl-CoA + CO2 + 2 H+ <=> 2 Oxidized ferredoxin + 2-Oxoglutarate + CoA (R01197, EC 1.2.7.11, 1.2.7.3). Catalysed by 2-oxoglutarate/2-oxoacid ferredoxin oxidoreductase subunit alpha: K6V25_02975, K6V25_11835; 2-oxoglutarate/2-oxoacid ferredoxin oxidoreductase subunit beta: K6V25_02980, K6V25_11825; 2-oxoglutarate ferredoxin oxidoreductase subunit delta: K6V25_11840; 2-oxoglutarate ferredoxin oxidoreductase subunit gamma: K6V25_11815.
* 2-Oxoglutarate <=> Succinyl-CoA. 2-Oxoglutarate + CoA + NAD+ <=> Succinyl-CoA + CO2 + NADH + H+ (R08549, EC 1.2.1.105). Catalysed by dihydrolipoyl dehydrogenase: lpdA.
* L-Glutamate <=> 2-Oxoglutarate. 2 L-Glutamate + NADP+ <=> L-Glutamine + 2-Oxoglutarate + NADPH + H+ (R00114, EC 1.4.1.13). Catalysed by glutamate synthase (NADPH) large chain: gltB (K6V25_12815); glutamate synthase (NADPH) small chain: K6V25_09200, K6V25_12810.
* L-Glutamate <=> L-Glutamyl 5-phosphate. ATP + L-Glutamate <=> ADP + L-Glutamyl 5-phosphate (R00239, EC 2.7.2.11). Catalysed by glutamate 5-kinase: proB (K6V25_06305).
* N-Acetyl-L-glutamate <=> N-Acetyl-L-glutamate 5-phosphate. ATP + N-Acetyl-L-glutamate <=> ADP + N-Acetyl-L-glutamate 5-phosphate (R02649, EC 2.7.2.8). Catalysed by acetylglutamate kinase: argB (K6V25_05120).
* Uroporphyrinogen I <=> Coproporphyrinogen I. Uroporphyrinogen I <=> Coproporphyrinogen I + 4 CO2 (R04972, EC 4.1.1.37). Catalysed by uroporphyrinogen decarboxylase: K6V25_08395.
* 3-Phospho-D-glycerate <=> 3-Phospho-D-glyceroyl phosphate. ATP + 3-Phospho-D-glycerate <=> ADP + 3-Phospho-D-glyceroyl phosphate (R01512, EC 2.7.2.3). Catalysed by phosphoglycerate kinase: K6V25_19370.
* 3-Phospho-D-glycerate <=> 3-Phosphonooxypyruvate. 3-Phospho-D-glycerate + NAD+ <=> 3-Phosphonooxypyruvate + NADH + H+ (R01513, EC 1.1.1.95). Catalysed by D-3-phosphoglycerate dehydrogenase / 2-oxoglutarate reductase: K6V25_14560.
* L-Serine <=> Pyruvate. L-Serine <=> Pyruvate + Ammonia (R00220, EC 4.3.1.17). Catalysed by L-serine dehydratase: K6V25_10960.
* L-Serine <=> O-Phospho-L-serine. O-Phospho-L-serine + H2O <=> L-Serine + Orthophosphate (R00582, EC 3.1.3.3). Catalysed by phosphoserine phosphatase: serB (K6V25_15400).
* O-Phospho-L-serine <=> 3-Phosphonooxypyruvate. O-Phospho-L-serine + 2-Oxoglutarate <=> 3-Phosphonooxypyruvate + L-Glutamate (R04173, EC 2.6.1.52). Catalysed by phosphoserine aminotransferase: serC (K6V25_14555).
* L-Cystathionine <=> L-Homocysteine. L-Cystathionine + H2O <=> L-Homocysteine + Ammonia + Pyruvate (R01286, EC 4.4.1.13). Catalysed by cysteine-S-conjugate beta-lyase: K6V25_08710, K6V25_18045.
* L-Homocysteine <=> L-Methionine. 5-Methyltetrahydrofolate + L-Homocysteine <=> Tetrahydrofolate + L-Methionine (R00946, EC 2.1.1.13). Catalysed by 5-methyltetrahydrofolate--homocysteine methyltransferase: metH (K6V25_11485).
* 2-(2'-Methylthio)ethylmalic acid <=> 3-(2'-Methylthio)ethylmalic acid (R08620, EC 4.2.1.170). Catalysed by 3-isopropylmalate/(R)-2-methylmalate dehydratase large subunit: leuC.
* 2-Oxo-5-methylthiopentanoic acid <=> Homomethionine. 2-Oxo-5-methylthiopentanoic acid + L-Amino acid <=> Homomethionine + 2-Oxo acid (R08622, EC 2.6.1.-). Catalysed by branched-chain amino acid aminotransferase: K6V25_00890.
* D-Glycerate <=> 2-Phospho-D-glycerate. D-Glycerate + ATP <=> 2-Phospho-D-glycerate + ADP (R08572, EC 2.7.1.165). Catalysed by glycerate 2-kinase: K6V25_11265.
* 2-Phospho-D-glycerate <=> Phosphoenolpyruvate. 2-Phospho-D-glycerate <=> Phosphoenolpyruvate + H2O (R00658, EC 4.2.1.11). Catalysed by enolase 1/2/3: eno (K6V25_10685).
* 2-Phospho-D-glycerate <=> 3-Phospho-D-glycerate (R01518, EC 5.4.2.11, 5.4.2.12). Catalysed by 2,3-bisphosphoglycerate-dependent phosphoglycerate mutase: gpmA (K6V25_19115); 2,3-bisphosphoglycerate-independent phosphoglycerate mutase: gpmI (K6V25_05455); 2,3-bisphosphoglycerate-independent phosphoglycerate mutase: K6V25_07185.
* Ammonia <=> L-Glutamine. L-Glutamine + H2O <=> L-Glutamate + Ammonia (R00256, EC 3.5.1.2, 6.3.5.5). Catalysed by glutaminase: glsA (K6V25_06720); carbamoyl-phosphate synthase large subunit: carB; carbamoyl-phosphate synthase small subunit: carA.
* L-Proline <=> (S)-1-Pyrroline-5-carboxylate. L-Proline + NAD+ <=> (S)-1-Pyrroline-5-carboxylate + NADH + H+ (R01248, EC 1.5.1.2). Catalysed by pyrroline-5-carboxylate reductase: proC (K6V25_06470).
* L-Proline <=> (S)-1-Pyrroline-5-carboxylate. L-Proline + NADP+ <=> (S)-1-Pyrroline-5-carboxylate + NADPH + H+ (R01251, EC 1.5.1.2). Catalysed by pyrroline-5-carboxylate reductase: proC.
* CDP-diacylglycerol <=> Phosphatidylserine. CDP-diacylglycerol + L-Serine <=> CMP + Phosphatidylserine (R01800, EC 2.7.8.8). Catalysed by CDP-diacylglycerol---serine O-phosphatidyltransferase: pssA (K6V25_07660).
* Phosphatidylserine <=> Phosphatidylethanolamine. Phosphatidylserine <=> Phosphatidylethanolamine + CO2 (R02055, EC 4.1.1.65). Catalysed by phosphatidylserine decarboxylase: K6V25_07665.
* Phosphatidate <=> CDP-diacylglycerol. CTP + Phosphatidate <=> Diphosphate + CDP-diacylglycerol (R01799, EC 2.7.7.41). Catalysed by phosphatidate cytidylyltransferase: K6V25_07920.
* Phosphatidate <=> 1-Acyl-sn-glycerol 3-phosphate. Phosphatidate + CoA <=> 1-Acyl-sn-glycerol 3-phosphate + Acyl-CoA (R02241, EC 2.3.1.51). Catalysed by 1-acyl-sn-glycerol-3-phosphate acyltransferase: K6V25_11640.
* 1,2-Diacyl-sn-glycerol <=> Phosphatidate. ATP + 1,2-Diacyl-sn-glycerol <=> ADP + Phosphatidate (R02240, EC 2.7.1.107). Catalysed by diacylglycerol kinase (ATP): K6V25_13860.
* ADP <=> ATP. ATP + NDP <=> ADP + Nucleoside triphosphate (R00331, EC 2.7.4.6). Catalysed by nucleoside-diphosphate kinase: ndk (K6V25_00565).
* L-Glutamate 5-semialdehyde <=> L-Glutamyl 5-phosphate. L-Glutamate 5-semialdehyde + Orthophosphate + NADP+ <=> L-Glutamyl 5-phosphate + NADPH + H+ (R03313, EC 1.2.1.41). Catalysed by glutamate-5-semialdehyde dehydrogenase: K6V25_06300.
* N-Acetyl-L-glutamate 5-semialdehyde <=> N-Acetyl-L-glutamate 5-phosphate. N-Acetyl-L-glutamate 5-semialdehyde + Orthophosphate + NADP+ <=> N-Acetyl-L-glutamate 5-phosphate + NADPH + H+ (R03443, EC 1.2.1.38). Catalysed by N-acetyl-gamma-glutamyl-phosphate reductase: argC (K6V25_06480).
* sn-Glycerol 3-phosphate <=> Glycerone phosphate. sn-Glycerol 3-phosphate + NAD+ <=> Glycerone phosphate + NADH + H+ (R00842, EC 1.1.1.94). Catalysed by glycerol-3-phosphate dehydrogenase (NAD(P)+): K6V25_20880.
* sn-Glycerol 3-phosphate <=> Glycerone phosphate. sn-Glycerol 3-phosphate + NADP+ <=> Glycerone phosphate + NADPH + H+ (R00844, EC 1.1.1.94). Catalysed by glycerol-3-phosphate dehydrogenase (NAD(P)+): K6V25_20880.
* D-Ribulose 5-phosphate <=> D-Xylulose 5-phosphate (R01529, EC 5.1.3.1). Catalysed by ribulose-phosphate 3-epimerase: rpe (K6V25_00450).
* 2-Polyprenyl-6-methoxy-1,4-benzoquinone <=> 2-Polyprenyl-3-methyl-6-methoxy-1,4-benzoquinone. 2-Polyprenyl-6-methoxy-1,4-benzoquinone + S-Adenosyl-L-methionine <=> 2-Polyprenyl-3-methyl-6-methoxy-1,4-benzoquinone + S-Adenosyl-L-homocysteine (R08774). Catalysed by demethylmenaquinone methyltransferase / 2-methoxy-6-polyprenyl-1,4-benzoquinol methylase: ubiE.
* D-Fructose 6-phosphate <=> D-Fructose 1,6-bisphosphate. ATP + D-Fructose 6-phosphate <=> ADP + D-Fructose 1,6-bisphosphate (R00756, EC 2.7.1.11). Catalysed by 6-phosphofructokinase 1: pfkA (K6V25_20700); ATP-dependent phosphofructokinase / diphosphate-dependent phosphofructokinase: K6V25_04940.
* D-Fructose 1,6-bisphosphate <=> Glycerone phosphate + D-Glyceraldehyde 3-phosphate (R01068, EC 4.1.2.13). Catalysed by fructose-bisphosphate aldolase, class II: K6V25_19470; fructose-bisphosphate aldolase, class I: K6V25_19110.
* D-Glyceraldehyde 3-phosphate <=> Glycerone phosphate (R01015, EC 5.3.1.1). Catalysed by triosephosphate isomerase (TIM): tpiA (K6V25_00545).
* D-Glyceraldehyde 3-phosphate <=> 3-Phospho-D-glyceroyl phosphate. D-Glyceraldehyde 3-phosphate + Orthophosphate + NAD+ <=> 3-Phospho-D-glyceroyl phosphate + NADH + H+ (R01061, EC 1.2.1.12). Catalysed by glyceraldehyde 3-phosphate dehydrogenase (phosphorylating): gap (K6V25_09025).
* D-Glyceraldehyde 3-phosphate + D-Fructose 6-phosphate <=> D-Erythrose 4-phosphate + D-Xylulose 5-phosphate. D-Fructose 6-phosphate + D-Glyceraldehyde 3-phosphate <=> D-Erythrose 4-phosphate + D-Xylulose 5-phosphate (R01067, EC 2.2.1.1). Catalysed by transketolase: K6V25_09580, K6V25_11860.
* D-Glyceraldehyde 3-phosphate + Sedoheptulose 7-phosphate <=> D-Xylulose 5-phosphate + D-Ribose 5-phosphate. Sedoheptulose 7-phosphate + D-Glyceraldehyde 3-phosphate <=> D-Ribose 5-phosphate + D-Xylulose 5-phosphate (R01641, EC 2.2.1.1). Catalysed by transketolase: K6V25_09580, K6V25_11860.
* D-Ribose 5-phosphate <=> 5-Phospho-alpha-D-ribose 1-diphosphate. ATP + D-Ribose 5-phosphate <=> AMP + 5-Phospho-alpha-D-ribose 1-diphosphate (R01049, EC 2.7.6.1). Catalysed by ribose-phosphate pyrophosphokinase: K6V25_14835.
* D-Ribose 5-phosphate <=> D-Ribulose 5-phosphate (R01056, EC 5.3.1.6). Catalysed by ribose 5-phosphate isomerase A: rpiA (K6V25_20370); ribose 5-phosphate isomerase B: rpiB (K6V25_11855).
* D-Glyceraldehyde 3-phosphate + Sedoheptulose 7-phosphate <=> D-Erythrose 4-phosphate + D-Fructose 6-phosphate. Sedoheptulose 7-phosphate + D-Glyceraldehyde 3-phosphate <=> D-Erythrose 4-phosphate + D-Fructose 6-phosphate (R08575, EC 2.2.1.2). Catalysed by transaldolase: fsa (K6V25_19090).
* D-Fructose 6-phosphate <=> D-Fructose 1,6-bisphosphate. D-Fructose 1,6-bisphosphate + H2O <=> D-Fructose 6-phosphate + Orthophosphate (R00762, EC 3.1.3.11). Catalysed by fructose-1,6-bisphosphatase III: K6V25_13215.
* D-Fructose 6-phosphate <=> D-Fructose 1,6-bisphosphate. Diphosphate + D-Fructose 6-phosphate <=> Orthophosphate + D-Fructose 1,6-bisphosphate (R00764, EC 2.7.1.90). Catalysed by diphosphate-dependent phosphofructokinase: K6V25_11745; ATP-dependent phosphofructokinase / diphosphate-dependent phosphofructokinase: K6V25_04940.
* 2-Oxoadipate <=> Glutaryl-CoA. 2-Oxoadipate + CoA + NAD+ <=> Glutaryl-CoA + CO2 + NADH + H+ (R01933, EC 1.2.1.-). Catalysed by dihydrolipoyl dehydrogenase: lpdA.
* Indole <=> L-Tryptophan. L-Serine + Indole <=> L-Tryptophan + H2O (R00674, EC 4.2.1.20). Catalysed by tryptophan synthase alpha chain: trpA; tryptophan synthase beta chain: trpB; tryptophan synthase beta chain: K6V25_10915.
* meso-2,6-Diaminoheptanedioate <=> L-2-Amino-6-oxoheptanedioate. meso-2,6-Diaminoheptanedioate + NADP+ + H2O <=> L-2-Amino-6-oxoheptanedioate + Ammonia + NADPH + H+ (R02755, EC 1.4.1.16). Catalysed by diaminopimelate dehydrogenase: K6V25_20390.
* L-Arginine <=> Urea + L-Ornithine. L-Arginine + H2O <=> L-Ornithine + Urea (R00551, EC 3.5.3.1). Catalysed by arginase: K6V25_15030.
* L-Arginine <=> Agmatine. L-Arginine <=> Agmatine + CO2 (R00566, EC 4.1.1.19). Catalysed by arginine decarboxylase: speA (K6V25_05115).
* Agmatine <=> N1-[(S)-3-amino-3-carboxypropyl]agmatine. N1-[(S)-3-amino-3-carboxypropyl]agmatine + NADP+ + H2O <=> Agmatine + L-Aspartate 4-semialdehyde + NADPH + H+ (R13291, EC 1.5.1.55). Catalysed by carboxyaminopropylagmatine dehydrogenase: K6V25_10845.
* N1-[(S)-3-amino-3-carboxypropyl]agmatine <=> N1-(3-Aminopropyl)agmatine. N1-[(S)-3-amino-3-carboxypropyl]agmatine <=> N1-(3-Aminopropyl)agmatine + CO2 (R13284, EC 4.1.1.127). Catalysed by carboxyaminopropylagmatine decarboxylase: nspC (K6V25_16240).
* Propanoyl-CoA <=> (S)-Methylmalonyl-CoA. ATP + Propanoyl-CoA + HCO3- <=> ADP + Orthophosphate + (S)-Methylmalonyl-CoA (R01859, EC 6.4.1.3). Catalysed by propionyl-CoA carboxylase beta subunit: K6V25_20240.
* Isocitrate <=> Oxalosuccinate. Isocitrate + NADP+ <=> Oxalosuccinate + NADPH + H+ (R01899, EC 1.1.1.42). Catalysed by isocitrate dehydrogenase: icd (K6V25_20725).
* Oxalosuccinate <=> 2-Oxoglutarate. Oxalosuccinate <=> 2-Oxoglutarate + CO2 (R00268, EC 1.1.1.42). Catalysed by isocitrate dehydrogenase: icd.
* (S)-Malate <=> Fumarate. (S)-Malate <=> Fumarate + H2O (R01082, EC 4.2.1.2). Catalysed by fumarate hydratase, class I: K6V25_07525.
* D-Glucose 1-phosphate <=> alpha-D-Glucose 6-phosphate (R00959, EC 5.4.2.2). Catalysed by phosphoglucomutase: K6V25_18655.
* alpha-D-Glucose 6-phosphate <=> beta-D-Glucose 6-phosphate (R02739, EC 5.3.1.9). Catalysed by glucose-6-phosphate isomerase: K6V25_20885; glucose-6-phosphate isomerase, archaeal: K6V25_17930, K6V25_17945.
* beta-D-Glucose 6-phosphate <=> D-Glucono-1,5-lactone 6-phosphate. beta-D-Glucose 6-phosphate + NADP+ <=> D-Glucono-1,5-lactone 6-phosphate + NADPH + H+ (R02736, EC 1.1.1.363, 1.1.1.49). Catalysed by glucose-6-phosphate 1-dehydrogenase: zwf (K6V25_13380).
* D-Glucono-1,5-lactone 6-phosphate <=> 6-Phospho-D-gluconate. D-Glucono-1,5-lactone 6-phosphate + H2O <=> 6-Phospho-D-gluconate (R02035, EC 3.1.1.31). Catalysed by 6-phosphogluconolactonase: pgl (K6V25_13385); 6-phosphogluconolactonase: K6V25_09835.
* 6-Phospho-D-gluconate <=> D-Ribulose 5-phosphate. 6-Phospho-D-gluconate + NADP+ <=> D-Ribulose 5-phosphate + CO2 + NADPH + H+ (R01528, EC 1.1.1.44). Catalysed by 6-phosphogluconate dehydrogenase: gnd (K6V25_13375).
* 6-Phospho-D-gluconate <=> D-Ribulose 5-phosphate. 6-Phospho-D-gluconate + NAD+ <=> D-Ribulose 5-phosphate + CO2 + NADH + H+ (R10221, EC 1.1.1.343). Catalysed by 6-phosphogluconate dehydrogenase: gnd.
* beta-D-Glucose 6-phosphate <=> D-Glucono-1,5-lactone 6-phosphate. beta-D-Glucose 6-phosphate + NAD+ <=> D-Glucono-1,5-lactone 6-phosphate + NADH + H+ (R10907, EC 1.1.1.363). Catalysed by glucose-6-phosphate 1-dehydrogenase: zwf.
* alpha-D-Glucose 6-phosphate <=> beta-D-Fructose 6-phosphate (R02740, EC 5.3.1.9). Catalysed by glucose-6-phosphate isomerase: K6V25_20885; glucose-6-phosphate isomerase, archaeal: K6V25_17930, K6V25_17945.
* alpha-D-Glucose 6-phosphate <=> D-Fructose 6-phosphate (R13199, EC 5.3.1.9). Catalysed by glucose-6-phosphate isomerase: K6V25_20885; glucose-6-phosphate isomerase, archaeal: K6V25_17930, K6V25_17945.
* D-Glucose 1-phosphate <=> D-Glucose 6-phosphate (R08639, EC 5.4.2.2). Catalysed by phosphoglucomutase: K6V25_18655.
* D-Glucose 6-phosphate <=> D-Glucose. ATP + D-Glucose <=> ADP + D-Glucose 6-phosphate (R00299, EC 2.7.1.2). Catalysed by glucokinase: K6V25_06845, K6V25_17940.
* D-Glucose 6-phosphate <=> D-Fructose 6-phosphate (R00771, EC 5.3.1.9). Catalysed by glucose-6-phosphate isomerase: K6V25_20885; glucose-6-phosphate isomerase, archaeal: K6V25_17930, K6V25_17945.
* D-Glucose 6-phosphate <=> 1D-myo-Inositol 3-phosphate (R07324, EC 5.5.1.4). Catalysed by myo-inositol-1-phosphate synthase: K6V25_18510.
* 1D-myo-Inositol 3-phosphate <=> myo-Inositol. 1D-myo-Inositol 3-phosphate + H2O <=> myo-Inositol + Orthophosphate (R01187, EC 3.1.3.25). Catalysed by myo-inositol-1(or 4)-monophosphatase: K6V25_02855.
* Starch <=> D-Glucose 1-phosphate. Starch + Orthophosphate <=> Amylose + D-Glucose 1-phosphate (R02111, EC 2.4.1.1). Catalysed by glycogen phosphorylase: K6V25_17085; 4-alpha-glucanotransferase: K6V25_00020; pullulanase: pulA (K6V25_19135).
* Starch <=> Maltose + Dextrin. Starch <=> Dextrin + Maltose (R02112, EC 3.2.1.1). Catalysed by alpha-amylase: K6V25_09175.
* Maltodextrin <=> Maltose. Maltodextrin + H2O <=> Maltose (R11262, EC 3.2.1.1). Catalysed by alpha-amylase: K6V25_09175.
* alpha,alpha-Trehalose <=> D-Glucose. alpha,alpha-Trehalose + H2O <=> 2 D-Glucose (R00010, EC 3.2.1.28). Catalysed by alpha,alpha-trehalase: K6V25_10250.
* L-Homoserine <=> O-Succinyl-L-homoserine. Succinyl-CoA + L-Homoserine <=> CoA + O-Succinyl-L-homoserine (R01777, EC 2.3.1.46). Catalysed by homoserine O-succinyltransferase/O-acetyltransferase: metA (K6V25_07135).
* Succinate <=> Fumarate. Quinone + Succinate <=> Hydroquinone + Fumarate (R02164, EC 1.3.5.1). Catalysed by succinate dehydrogenase flavoprotein subunit: K6V25_03770; succinate dehydrogenase iron-sulfur subunit: K6V25_03775.
* L-Threonine <=> Glycine. L-Threonine <=> Glycine + Acetaldehyde (R00751, EC 4.1.2.48). Catalysed by threonine aldolase: K6V25_19950.
* Penicillin <=> Penicilloic acid. Penicillin + H2O <=> Penicilloic acid (R06363, EC 3.5.2.6). Catalysed by beta-lactamase class A: bla (K6V25_01225), bla (K6V25_16720).
* Aminofructose 6-phosphate <=> Iminoerythrose 4-phosphate. Aminofructose 6-phosphate + D-Ribose 5-phosphate <=> Iminoerythrose 4-phosphate + Sedoheptulose 7-phosphate (R06590, EC 2.2.1.1). Catalysed by transketolase: K6V25_09580, K6V25_11860.
* AMP <=> ADP. ATP + AMP <=> 2 ADP (R00127, EC 2.7.4.3). Catalysed by adenylate kinase: K6V25_09795.
* IMP <=> 1-(5'-Phosphoribosyl)-5-formamido-4-imidazolecarboxamide. IMP + H2O <=> 1-(5'-Phosphoribosyl)-5-formamido-4-imidazolecarboxamide (R01127, EC 3.5.4.10). Catalysed by phosphoribosylaminoimidazolecarboxamide formyltransferase / IMP cyclohydrolase: purH (K6V25_01525), K6V25_13125.
* IMP <=> Xanthosine 5'-phosphate. IMP + NAD+ + H2O <=> Xanthosine 5'-phosphate + NADH + H+ (R01130, EC 1.1.1.205). Catalysed by IMP dehydrogenase: guaB (K6V25_01365), K6V25_18825.
* Xanthosine 5'-phosphate <=> Xanthine. Xanthosine 5'-phosphate + Diphosphate <=> Xanthine + 5-Phospho-alpha-D-ribose 1-diphosphate (R02142, EC 2.4.2.22, 2.4.2.8). Catalysed by hypoxanthine phosphoribosyltransferase: hpt (K6V25_09790); xanthine phosphoribosyltransferase: xpt (K6V25_12095).
* Xanthosine 5'-phosphate <=> Xanthosine. Xanthosine 5'-phosphate + H2O <=> Xanthosine + Orthophosphate (R02719, EC 3.1.3.5). Catalysed by 5'-nucleotidase: K6V25_06870; 5'/3'-nucleotidase: surE (K6V25_07905).
* Xanthosine <=> Xanthine. Xanthosine + Orthophosphate <=> Xanthine + alpha-D-Ribose 1-phosphate (R02297, EC 2.4.2.1). Catalysed by purine-nucleoside phosphorylase: K6V25_00655.
* L-Asparagine <=> L-Aspartate. ATP + L-Aspartate + Ammonia <=> AMP + Diphosphate + L-Asparagine (R00483, EC 6.3.1.1). Catalysed by aspartate--ammonia ligase: asnA (K6V25_20915).
* L-Asparagine <=> L-Aspartate. L-Asparagine + H2O <=> L-Aspartate + Ammonia (R00485, EC 3.5.1.1). Catalysed by L-asparaginase: ansB (K6V25_02215), K6V25_07175, K6V25_12705.
* Sulfate <=> Adenylyl sulfate. ATP + Sulfate <=> Diphosphate + Adenylyl sulfate (R00529, EC 2.7.7.4). Catalysed by sulfate adenylyltransferase subunit 1: cysN (K6V25_11995); sulfate adenylyltransferase subunit 2: cysD (K6V25_11990).
* L-Asparagine <=> L-Aspartate. ATP + L-Aspartate + L-Glutamine + H2O <=> AMP + Diphosphate + L-Asparagine + L-Glutamate (R00578, EC 6.3.5.4). Catalysed by asparagine synthase (glutamine-hydrolysing): asnB (K6V25_12805).
* N-Acetylornithine <=> L-Ornithine. N-Acetylornithine + H2O <=> Acetate + L-Ornithine (R00669, EC 3.5.1.16). Catalysed by acetylornithine deacetylase: K6V25_05805.
* Ethanol <=> Acetaldehyde. Ethanol + NAD+ <=> Acetaldehyde + NADH + H+ (R00754, EC 1.1.1.1). Catalysed by alcohol dehydrogenase: K6V25_10980.
* 5-Phosphoribosylamine <=> 5-Phospho-alpha-D-ribose 1-diphosphate. 5-Phosphoribosylamine + Diphosphate + L-Glutamate <=> L-Glutamine + 5-Phospho-alpha-D-ribose 1-diphosphate + H2O (R01072, EC 2.4.2.14). Catalysed by amidophosphoribosyltransferase: K6V25_10710, K6V25_12825.
* L-Leucine <=> 4-Methyl-2-oxopentanoate. L-Leucine + 2-Oxoglutarate <=> 4-Methyl-2-oxopentanoate + L-Glutamate (R01090, EC 2.6.1.42). Catalysed by branched-chain amino acid aminotransferase: K6V25_00890.
* alpha-D-Glucose <=> beta-D-Glucose (R01602, EC 5.1.3.3). Catalysed by aldose 1-epimerase: K6V25_02610, K6V25_05800, K6V25_11890, K6V25_11905, K6V25_14690.
* beta-D-Glucose <=> beta-D-Glucose 6-phosphate. ATP + beta-D-Glucose <=> ADP + beta-D-Glucose 6-phosphate (R01600, EC 2.7.1.2). Catalysed by glucokinase: K6V25_06845, K6V25_17940.
* alpha-D-Glucose <=> alpha-D-Glucose 6-phosphate. ATP + alpha-D-Glucose <=> ADP + alpha-D-Glucose 6-phosphate (R01786, EC 2.7.1.2). Catalysed by glucokinase: K6V25_06845, K6V25_17940.
* N-Acetylornithine <=> N-Acetyl-L-glutamate 5-semialdehyde. N-Acetylornithine + 2-Oxoglutarate <=> N-Acetyl-L-glutamate 5-semialdehyde + L-Glutamate (R02283, EC 2.6.1.11). Catalysed by acetylornithine/N-succinyldiaminopimelate aminotransferase: K6V25_06475.
* Prunasin <=> Mandelonitrile. Prunasin + H2O <=> Mandelonitrile + D-Glucose (R02558, EC 3.2.1.21). Catalysed by beta-glucosidase: K6V25_01185, K6V25_01290, K6V25_02580, K6V25_04165, K6V25_04700, K6V25_05235, K6V25_05240, K6V25_05895, K6V25_08555, K6V25_09840, K6V25_19960.
* Prunasin <=> Amygdalin. Prunasin + D-Glucose <=> Amygdalin + H2O (R02985, EC 3.2.1.21). Catalysed by beta-glucosidase: K6V25_01185, K6V25_01290, K6V25_02580, K6V25_04165, K6V25_04700, K6V25_05235, K6V25_05240, K6V25_05895, K6V25_08555, K6V25_09840, K6V25_19960.
* 5-Phosphoribosylamine <=> 5'-Phosphoribosylglycinamide. ATP + 5-Phosphoribosylamine + Glycine <=> ADP + Orthophosphate + 5'-Phosphoribosylglycinamide (R04144, EC 6.3.4.13). Catalysed by phosphoribosylamine---glycine ligase: purD (K6V25_04485).
* 5'-Phosphoribosylglycinamide <=> 5'-Phosphoribosyl-N-formylglycinamide. 10-Formyltetrahydrofolate + 5'-Phosphoribosylglycinamide <=> Tetrahydrofolate + 5'-Phosphoribosyl-N-formylglycinamide (R04325, EC 2.1.2.2). Catalysed by phosphoribosylglycinamide formyltransferase 1: K6V25_04960.
* 5'-Phosphoribosyl-N-formylglycinamide <=> 2-(Formamido)-N1-(5'-phosphoribosyl)acetamidine. ATP + 5'-Phosphoribosyl-N-formylglycinamide + L-Glutamine + H2O <=> ADP + Orthophosphate + 2-(Formamido)-N1-(5'-phosphoribosyl)acetamidine + L-Glutamate (R04463, EC 6.3.5.3). Catalysed by phosphoribosylformylglycinamidine synthase: purL (K6V25_19600).
* 2-(Formamido)-N1-(5'-phosphoribosyl)acetamidine <=> Aminoimidazole ribotide. ATP + 2-(Formamido)-N1-(5'-phosphoribosyl)acetamidine <=> ADP + Orthophosphate + Aminoimidazole ribotide (R04208, EC 6.3.3.1). Catalysed by phosphoribosylformylglycinamidine cyclo-ligase: K6V25_08790.
* 5-Carboxyamino-1-(5-phospho-D-ribosyl)imidazole <=> 1-(5-Phospho-D-ribosyl)-5-amino-4-imidazolecarboxylate (R07405, EC 5.4.99.18). Catalysed by 5-(carboxyamino)imidazole ribonucleotide mutase: purE (K6V25_02755).
* 1-(5-Phospho-D-ribosyl)-5-amino-4-imidazolecarboxylate <=> 1-(5'-Phosphoribosyl)-5-amino-4-(N-succinocarboxamide)-imidazole. ATP + 1-(5-Phospho-D-ribosyl)-5-amino-4-imidazolecarboxylate + L-Aspartate <=> ADP + Orthophosphate + 1-(5'-Phosphoribosyl)-5-amino-4-(N-succinocarboxamide)-imidazole (R04591, EC 6.3.2.6). Catalysed by phosphoribosylaminoimidazole-succinocarboxamide synthase: K6V25_08865.
* 1-(5'-Phosphoribosyl)-5-amino-4-(N-succinocarboxamide)-imidazole <=> 1-(5'-Phosphoribosyl)-5-amino-4-imidazolecarboxamide. 1-(5'-Phosphoribosyl)-5-amino-4-(N-succinocarboxamide)-imidazole <=> Fumarate + 1-(5'-Phosphoribosyl)-5-amino-4-imidazolecarboxamide (R04559, EC 4.3.2.2). Catalysed by adenylosuccinate lyase: purB (K6V25_01000).
* 1-(5'-Phosphoribosyl)-5-amino-4-imidazolecarboxamide <=> 1-(5'-Phosphoribosyl)-5-formamido-4-imidazolecarboxamide. 10-Formyltetrahydrofolate + 1-(5'-Phosphoribosyl)-5-amino-4-imidazolecarboxamide <=> Tetrahydrofolate + 1-(5'-Phosphoribosyl)-5-formamido-4-imidazolecarboxamide (R04560, EC 2.1.2.3). Catalysed by phosphoribosylaminoimidazolecarboxamide formyltransferase / IMP cyclohydrolase: purH, K6V25_13125.
* 5'-Phosphoribosylglycinamide <=> 5'-Phosphoribosyl-N-formylglycinamide. Formate + ATP + 5'-Phosphoribosylglycinamide <=> ADP + Orthophosphate + 5'-Phosphoribosyl-N-formylglycinamide (R06974, EC 6.3.1.21). Catalysed by phosphoribosylglycinamide formyltransferase 2: purT (K6V25_13875).
* 2-Octaprenyl-6-methoxy-1,4-benzoquinone <=> 2-Octaprenyl-3-methyl-6-methoxy-1,4-benzoquinone. 2-Octaprenyl-6-methoxy-1,4-benzoquinone + S-Adenosyl-L-methionine <=> 2-Octaprenyl-3-methyl-6-methoxy-1,4-benzoquinone + S-Adenosyl-L-homocysteine (R04990). Catalysed by demethylmenaquinone methyltransferase / 2-methoxy-6-polyprenyl-1,4-benzoquinol methylase: ubiE.
* D-Fructose <=> D-Fructose 6-phosphate. ATP + D-Fructose <=> ADP + D-Fructose 6-phosphate (R00760, EC 2.7.1.4). Catalysed by fructokinase: K6V25_04680, K6V25_19805.
* Sucrose <=> D-Fructose. Sucrose + H2O <=> D-Fructose + D-Glucose (R00801, EC 3.2.1.20, 3.2.1.26). Catalysed by alpha-glucosidase: K6V25_01740, K6V25_02650, K6V25_07825, K6V25_10010, K6V25_14180; beta-fructofuranosidase: K6V25_19830.
* Enzyme N6-(dihydrolipoyl)lysine + NAD+ <=> Enzyme N6-(lipoyl)lysine + NADH + H+ (R07618, EC 1.8.1.4). Catalysed by dihydrolipoyl dehydrogenase: lpdA.

Other genes on the map:
* ppdK (K6V25_16325): pyruvate, phosphate dikinase [K01006; EC 2.7.9.1]
* K6V25_15470: carbon-nitrogen hydrolase [K12251; EC 3.5.1.53]

Name of this pathway: Biosynthesis of secondary metabolites - Bacteroides salyersiae
KEGG pathway bsal01110

Modules complete in this genome:
* Lysine biosynthesis, DAP aminotransferase pathway, aspartate => lysine (M00527)
* Valine/isoleucine biosynthesis, pyruvate => valine / 2-oxobutanoate => isoleucine (M00019)
* Cysteine biosynthesis, serine => cysteine (M00021)
* Tryptophan biosynthesis, chorismate => tryptophan (M00023)
* Riboflavin biosynthesis, plants and bacteria, GTP => riboflavin/FMN/FAD (M00125)
* Histidine biosynthesis, PRPP => histidine (M00026)
* Pantothenate biosynthesis, valine/L-aspartate => pantothenate (M00119)
* Leucine biosynthesis, 2-oxoisovalerate => 2-oxoisocaproate (M00432)
* dTDP-L-Rha biosynthesis, Glc-1P => dTDP-L-Rha (M00793)
